Pathway: Acarbose and validamycin biosynthesis - Streptococcus thermophilus ND03
KEGG pathway stn00525
Organism: Streptococcus thermophilus ND03 (Prokaryotes > Bacteria > Bacilli > Streptococcus)
Genes are placed on KEGG's reference pathway by orthology. The organism may not use every step.
Class: Metabolism > Biosynthesis of other secondary metabolites

Reactions:
* D-Glucose 1-phosphate => dTDP-glucose. dTTP + D-Glucose 1-phosphate <=> Diphosphate + dTDP-glucose (R02328, EC 2.7.7.24). Catalysed by glucose-1-phosphate thymidylyltransferase: STND_1194.
* dTDP-glucose => dTDP-4-oxo-6-deoxy-D-glucose. dTDP-glucose <=> dTDP-4-oxo-6-deoxy-D-glucose + H2O (R06513, EC 4.2.1.46). Catalysed by dTDP-glucose 4,6-dehydratase: STND_1192.
